# Nucleotide metabolism - Quillaja saponaria (soapbark tree)
KEGG pathway qsa01232
Organism: Quillaja saponaria (soapbark tree) (Eukaryotes > Plants > Eudicots > Quillaja family)
Genes are placed on KEGG's reference pathway by orthology. The organism may not use every step.
Class: Pathway map

Deoxyribonucleotide biosynthesis, ADP/GDP/CDP/UDP => dATP/dGTP/dCTP/dUTP (module M00053, complete in this genome):
Step 1: ADP => dADP. dADP + Thioredoxin disulfide + H2O <=> Thioredoxin + ADP (R02017, EC 1.17.4.1). Catalysed by ribonucleoside-diphosphate reductase subunit M1: O6P43_023312; ribonucleoside-diphosphate reductase subunit M2: O6P43_003446, O6P43_004869, O6P43_008765, O6P43_021640.
Step 2: dADP <=> dATP. ATP + dADP <=> ADP + dATP (R01137, EC 2.7.4.6). Catalysed by nucleoside-diphosphate kinase: O6P43_001548, O6P43_017217, O6P43_022587, O6P43_024046, O6P43_030769, O6P43_034346.
Step 3: New starting compound: GDP => dGDP. dGDP + Thioredoxin disulfide + H2O <=> GDP + Thioredoxin (R02019, EC 1.17.4.1). Catalysed by ribonucleoside-diphosphate reductase subunit M1: O6P43_023312; ribonucleoside-diphosphate reductase subunit M2: O6P43_003446, O6P43_004869, O6P43_008765, O6P43_021640.
Step 4: dGDP <=> dGTP. ATP + dGDP <=> ADP + dGTP (R01857, EC 2.7.4.6). Catalysed by nucleoside-diphosphate kinase: O6P43_001548, O6P43_017217, O6P43_022587, O6P43_024046, O6P43_030769, O6P43_034346.
Step 5: New starting compound: CDP => dCDP. dCDP + Thioredoxin disulfide + H2O <=> Thioredoxin + CDP (R02024, EC 1.17.4.1). Catalysed by ribonucleoside-diphosphate reductase subunit M1: O6P43_023312; ribonucleoside-diphosphate reductase subunit M2: O6P43_003446, O6P43_004869, O6P43_008765, O6P43_021640.
Step 6: dCDP <=> dCTP. ATP + dCDP <=> ADP + dCTP (R02326, EC 2.7.4.6). Catalysed by nucleoside-diphosphate kinase: O6P43_001548, O6P43_017217, O6P43_022587, O6P43_024046, O6P43_030769, O6P43_034346.
Step 7: New starting compound: UDP <=> dUDP. dUDP + Thioredoxin disulfide + H2O <=> Thioredoxin + UDP (R02018, EC 1.17.4.1). Catalysed by ribonucleoside-diphosphate reductase subunit M1: O6P43_023312; ribonucleoside-diphosphate reductase subunit M2: O6P43_003446, O6P43_004869, O6P43_008765, O6P43_021640.
Step 8: dUDP <=> dUTP. ATP + dUDP <=> ADP + dUTP (R02331, EC 2.7.4.6). Catalysed by nucleoside-diphosphate kinase: O6P43_001548, O6P43_017217, O6P43_022587, O6P43_024046, O6P43_030769, O6P43_034346.

Pyrimidine deoxyribonucleotide biosynthesis, UDP => dTTP (module M00938, complete in this genome):
Step 1: UDP <=> dUDP. Reaction R02018 (O6P43_023312, O6P43_003446, O6P43_004869, O6P43_008765, O6P43_021640), as in step 7 of module M00053.
Step 2: dUDP <=> dUTP. Reaction R02331 (O6P43_001548, O6P43_017217, O6P43_022587, O6P43_024046, O6P43_030769, O6P43_034346), as in step 8 of module M00053.
Step 3: dUTP => dUMP. dUTP + H2O <=> dUMP + Diphosphate (R02100, EC 3.6.1.23). Catalysed by dUTP diphosphatase: O6P43_016163, O6P43_018827.
Step 4: dUMP => dTMP. dUMP + 5,10-Methylenetetrahydrofolate <=> Dihydrofolate + dTMP (R02101, EC 2.1.1.45). Catalysed by dihydrofolate reductase / thymidylate synthase: O6P43_001881, O6P43_011576.
Step 5: dTMP => dTDP. ATP + dTMP <=> ADP + dTDP (R02094, EC 2.7.4.9). Catalysed by dTMP kinase: O6P43_000963, O6P43_029102.
Step 6: dTDP <=> dTTP. ATP + dTDP <=> ADP + dTTP (R02093, EC 2.7.4.6). Catalysed by nucleoside-diphosphate kinase: O6P43_001548, O6P43_017217, O6P43_022587, O6P43_024046, O6P43_030769, O6P43_034346.

Guanine ribonucleotide biosynthesis, IMP => GDP,GTP (module M00050, complete in this genome):
Step 1: IMP => Xanthosine 5'-phosphate. IMP + NAD+ + H2O <=> Xanthosine 5'-phosphate + NADH + H+ (R01130, EC 1.1.1.205). Catalysed by IMP dehydrogenase: O6P43_001253, O6P43_001256, O6P43_001258, O6P43_029402.
Step 2: Xanthosine 5'-phosphate => GMP. ATP + Xanthosine 5'-phosphate + Ammonia <=> AMP + Diphosphate + GMP (R01230, EC 6.3.5.2). Catalysed by GMP synthase (glutamine-hydrolysing): O6P43_024174, O6P43_034251. Alternatively: ATP + Xanthosine 5'-phosphate + L-Glutamine + H2O <=> AMP + Diphosphate + GMP + L-Glutamate (R01231, EC 6.3.5.2). Catalysed by GMP synthase (glutamine-hydrolysing): O6P43_024174, O6P43_034251.
Step 3: GMP <=> GDP. ATP + GMP <=> ADP + GDP (R00332, EC 2.7.4.8). Catalysed by guanylate kinase: O6P43_003450, O6P43_006530, O6P43_010153, O6P43_021644.
Step 4: GDP <=> GTP. ATP + GDP <=> ADP + GTP (R00330, EC 2.7.4.6). Catalysed by nucleoside-diphosphate kinase: O6P43_001548, O6P43_017217, O6P43_022587, O6P43_024046, O6P43_030769, O6P43_034346.

Pyrimidine ribonucleotide biosynthesis, UMP => UDP/UTP,CDP/CTP (module M00052, complete in this genome):
Step 1: UMP <=> UDP. ATP + UMP <=> ADP + UDP (R00158, EC 2.7.4.14, 2.7.4.22). Catalysed by uridylate kinase: O6P43_023352, O6P43_030354; UMP-CMP kinase: O6P43_017140, O6P43_029917.
Step 2: UDP <=> UTP. ATP + UDP <=> ADP + UTP (R00156, EC 2.7.4.6). Catalysed by nucleoside-diphosphate kinase: O6P43_001548, O6P43_017217, O6P43_022587, O6P43_024046, O6P43_030769, O6P43_034346.
Step 3: UTP => CTP. ATP + UTP + Ammonia <=> ADP + Orthophosphate + CTP (R00571, EC 6.3.4.2). Catalysed by CTP synthase: O6P43_001283, O6P43_010838, O6P43_013346, O6P43_029443. Alternatively: ATP + UTP + L-Glutamine + H2O <=> ADP + Orthophosphate + CTP + L-Glutamate (R00573, EC 6.3.4.2). Catalysed by CTP synthase: O6P43_001283, O6P43_010838, O6P43_013346, O6P43_029443.
Step 4: CTP <=> CDP. ATP + CDP <=> ADP + CTP (R00570, EC 2.7.4.6). Catalysed by nucleoside-diphosphate kinase: O6P43_001548, O6P43_017217, O6P43_022587, O6P43_024046, O6P43_030769, O6P43_034346.

Adenine ribonucleotide biosynthesis, IMP => ADP,ATP (module M00049, complete in this genome):
Step 1: IMP => N6-(1,2-Dicarboxyethyl)-AMP. GTP + IMP + L-Aspartate <=> GDP + Orthophosphate + N6-(1,2-Dicarboxyethyl)-AMP (R01135, EC 6.3.4.4). Catalysed by adenylosuccinate synthase: O6P43_026764.
Step 2: N6-(1,2-Dicarboxyethyl)-AMP => AMP. N6-(1,2-Dicarboxyethyl)-AMP <=> Fumarate + AMP (R01083, EC 4.3.2.2). Catalysed by adenylosuccinate lyase: O6P43_001198.
Step 3: AMP <=> ADP. ATP + AMP <=> 2 ADP (R00127, EC 2.7.4.3). Catalysed by adenylate kinase: O6P43_004798, O6P43_006719, O6P43_008823, O6P43_010346, O6P43_017647, O6P43_022571, O6P43_023992, O6P43_027252, O6P43_030745, O6P43_034464; adenylate kinase: O6P43_014617, O6P43_020874.
Step 4: ADP <=> ATP. ATP + NDP <=> ADP + Nucleoside triphosphate (R00331, EC 2.7.4.6). Catalysed by nucleoside-diphosphate kinase: O6P43_001548, O6P43_017217, O6P43_022587, O6P43_024046, O6P43_030769, O6P43_034346.

Adenine ribonucleotide degradation, AMP => Urate (module M00958, partly present):
Step 1: AMP => IMP. AMP + H2O <=> IMP + Ammonia (R00181, EC 3.5.4.6). Catalysed by AMP deaminase: O6P43_016585, O6P43_025400, O6P43_026247, O6P43_033073.
Step 2: IMP => Inosine. IMP + H2O <=> Inosine + Orthophosphate (R01126, EC 3.1.3.5). Catalysed by 5'/3'-nucleotidase: O6P43_002741, O6P43_003372, O6P43_018328, O6P43_021574, O6P43_027601.
Step 3: From the substrate of step 1: AMP => Adenosine. AMP + H2O <=> Adenosine + Orthophosphate (R00183, EC 3.1.3.5). Catalysed by 5'/3'-nucleotidase: O6P43_002741, O6P43_003372, O6P43_018328, O6P43_021574, O6P43_027601.
Step 4: Adenosine => Inosine. Reaction R01560. No gene is listed for this step.
Step 5: Inosine <=> Hypoxanthine. Reaction R01863. No gene is listed for this step.
Step 6: Hypoxanthine => Xanthine. Hypoxanthine + NAD+ + H2O <=> Xanthine + NADH + H+ (R01768, EC 1.17.1.4). Catalysed by xanthine dehydrogenase/oxidase: O6P43_000137, O6P43_000138. Alternatively: Hypoxanthine + Oxygen + H2O <=> Xanthine + Hydrogen peroxide (R01769, EC 1.17.3.2). Catalysed by xanthine dehydrogenase/oxidase: O6P43_000137, O6P43_000138.
Step 7: Xanthine => Urate. Xanthine + NAD+ + H2O <=> Urate + NADH + H+ (R02103, EC 1.17.1.4). Catalysed by xanthine dehydrogenase/oxidase: O6P43_000137, O6P43_000138. Alternatively: Xanthine + H2O + Oxygen <=> Urate + Hydrogen peroxide (R02107, EC 1.17.3.2). Catalysed by xanthine dehydrogenase/oxidase: O6P43_000137, O6P43_000138.

Further reactions:
- GMP => Guanosine. GMP + H2O <=> Guanosine + Orthophosphate (R01227, EC 3.1.3.5). Catalysed by 5'/3'-nucleotidase: O6P43_002741, O6P43_003372, O6P43_018328, O6P43_021574, O6P43_027601.
- ADP => AMP. ADP + H2O <=> AMP + Orthophosphate (R00122, EC 3.6.1.5). Catalysed by apyrase: O6P43_025465, O6P43_033016; apyrase: O6P43_006143, O6P43_009796.
- Adenine <=> AMP. AMP + Diphosphate <=> Adenine + 5-Phospho-alpha-D-ribose 1-diphosphate (R00190, EC 2.4.2.7). Catalysed by adenine phosphoribosyltransferase: O6P43_015705, O6P43_015997, O6P43_019002, O6P43_019455, O6P43_024317.
- Hypoxanthine => IMP. IMP + Diphosphate <=> Hypoxanthine + 5-Phospho-alpha-D-ribose 1-diphosphate (R01132, EC 2.4.2.8). Catalysed by hypoxanthine phosphoribosyltransferase: O6P43_004139, O6P43_008046.
- GDP => GMP. GDP + H2O <=> GMP + Orthophosphate (R00328, EC 3.6.1.5). Catalysed by apyrase: O6P43_025465, O6P43_033016; apyrase: O6P43_006143, O6P43_009796.
- dGMP => Deoxyguanosine. dGMP + H2O <=> Deoxyguanosine + Orthophosphate (R01968, EC 3.1.3.5, 3.1.3.89). Catalysed by 5'/3'-nucleotidase: O6P43_002741, O6P43_003372, O6P43_018328, O6P43_021574, O6P43_027601; 5'-deoxynucleotidase: O6P43_002944, O6P43_032822.
- Guanine => GMP. GMP + Diphosphate <=> Guanine + 5-Phospho-alpha-D-ribose 1-diphosphate (R01229, EC 2.4.2.8). Catalysed by hypoxanthine phosphoribosyltransferase: O6P43_004139, O6P43_008046.
- dGMP <=> dGDP. ATP + dGMP <=> ADP + dGDP (R02090, EC 2.7.4.8). Catalysed by guanylate kinase: O6P43_003450, O6P43_006530, O6P43_010153, O6P43_021644.
- CDP => CMP. CDP + H2O <=> CMP + Orthophosphate (R00514, EC 3.6.1.5). Catalysed by apyrase: O6P43_025465, O6P43_033016; apyrase: O6P43_006143, O6P43_009796.
- Uracil => UMP. UMP + Diphosphate <=> Uracil + 5-Phospho-alpha-D-ribose 1-diphosphate (R00966, EC 2.4.2.9). Catalysed by uracil phosphoribosyltransferase: O6P43_016721.
- UMP => Uridine. UMP + H2O <=> Uridine + Orthophosphate (R00963, EC 3.1.3.5). Catalysed by 5'/3'-nucleotidase: O6P43_002741, O6P43_003372, O6P43_018328, O6P43_021574, O6P43_027601.
- Uridine => UMP. ATP + Uridine <=> ADP + UMP (R00964, EC 2.7.1.48). Catalysed by uridine kinase: O6P43_002275, O6P43_004805, O6P43_008817, O6P43_008877, O6P43_013499, O6P43_021350, O6P43_022560, O6P43_022966, O6P43_025621, O6P43_032837.
- Uridine => UMP. GTP + Uridine <=> GDP + UMP (R00968, EC 2.7.1.48). Catalysed by uridine kinase: O6P43_002275, O6P43_004805, O6P43_008817, O6P43_008877, O6P43_013499, O6P43_021350, O6P43_022560, O6P43_022966, O6P43_025621, O6P43_032837.
- Uridine => Uracil. Uridine + H2O <=> Uracil + D-Ribose (R01080, EC 3.2.2.3). Catalysed by uridine nucleosidase: O6P43_005922, O6P43_009550, O6P43_025539.
- CMP => Cytidine. CMP + H2O <=> Cytidine + Orthophosphate (R00511, EC 3.1.3.5, 3.1.3.91). Catalysed by 5'/3'-nucleotidase: O6P43_002741, O6P43_003372, O6P43_018328, O6P43_021574, O6P43_027601; 7-methylguanosine nucleotidase: O6P43_004831.
- Cytidine => CMP. ATP + Cytidine <=> ADP + CMP (R00513, EC 2.7.1.48). Catalysed by uridine kinase: O6P43_002275, O6P43_004805, O6P43_008817, O6P43_008877, O6P43_013499, O6P43_021350, O6P43_022560, O6P43_022966, O6P43_025621, O6P43_032837.
- CMP <=> CDP. ATP + CMP <=> ADP + CDP (R00512, EC 2.7.4.14). Catalysed by UMP-CMP kinase: O6P43_017140, O6P43_029917.
- Cytidine => CMP. GTP + Cytidine <=> GDP + CMP (R00517, EC 2.7.1.48). Catalysed by uridine kinase: O6P43_002275, O6P43_004805, O6P43_008817, O6P43_008877, O6P43_013499, O6P43_021350, O6P43_022560, O6P43_022966, O6P43_025621, O6P43_032837.
- Cytidine => Uridine. Cytidine + H2O <=> Uridine + Ammonia (R01878, EC 3.5.4.5). Catalysed by cytidine deaminase: O6P43_003903, O6P43_007816.
- dCTP => dCMP. dCTP + H2O <=> dCMP + Diphosphate (R01668, EC 3.6.1.12). Catalysed by dCTP diphosphatase: O6P43_001994, O6P43_003190, O6P43_016977, O6P43_021400, O6P43_022882, O6P43_023613.
- dCMP => dUMP. dCMP + H2O <=> dUMP + Ammonia (R01663, EC 3.5.4.12). Catalysed by dCMP deaminase: O6P43_030722.
- dUMP => dUDP. ATP + dUMP <=> ADP + dUDP (R02098, EC 2.7.4.9). Catalysed by dTMP kinase: O6P43_000963, O6P43_029102.
- dUMP => Deoxyuridine. dUMP + H2O <=> Deoxyuridine + Orthophosphate (R02102, EC 3.1.3.5, 3.1.3.89). Catalysed by 5'/3'-nucleotidase: O6P43_002741, O6P43_003372, O6P43_018328, O6P43_021574, O6P43_027601; 5'-deoxynucleotidase: O6P43_002944, O6P43_032822.
- Deoxyuridine => dUMP. ATP + Deoxyuridine <=> ADP + dUMP (R02099, EC 2.7.1.21). Catalysed by thymidine kinase: O6P43_014494, O6P43_020746, O6P43_031334.
- dCMP => Deoxycytidine. dCMP + H2O <=> Deoxycytidine + Orthophosphate (R01664, EC 3.1.3.5, 3.1.3.89). Catalysed by 5'/3'-nucleotidase: O6P43_002741, O6P43_003372, O6P43_018328, O6P43_021574, O6P43_027601; 5'-deoxynucleotidase: O6P43_002944, O6P43_032822.
- dCMP <=> dCDP. ATP + dCMP <=> ADP + dCDP (R01665, EC 2.7.4.14). Catalysed by UMP-CMP kinase: O6P43_017140, O6P43_029917.
- Deoxycytidine => Deoxyuridine. Deoxycytidine + H2O <=> Deoxyuridine + Ammonia (R02485, EC 3.5.4.5). Catalysed by cytidine deaminase: O6P43_003903, O6P43_007816.
- dTMP => Thymidine. dTMP + H2O <=> Thymidine + Orthophosphate (R01569, EC 3.1.3.5, 3.1.3.89). Catalysed by 5'/3'-nucleotidase: O6P43_002741, O6P43_003372, O6P43_018328, O6P43_021574, O6P43_027601; 5'-deoxynucleotidase: O6P43_002944, O6P43_032822.
- Thymidine => dTMP. ATP + Thymidine <=> ADP + dTMP (R01567, EC 2.7.1.21). Catalysed by thymidine kinase: O6P43_014494, O6P43_020746, O6P43_031334.
- dTDP => dTMP. dTDP + H2O <=> dTMP + Orthophosphate (R02092, EC 3.6.1.5). Catalysed by apyrase: O6P43_025465, O6P43_033016; apyrase: O6P43_006143, O6P43_009796.
- dTTP => dTDP. dTTP + H2O <=> dTDP + Orthophosphate (R02095, EC 3.6.1.5). Catalysed by apyrase: O6P43_025465, O6P43_033016; apyrase: O6P43_006143, O6P43_009796.
- dTTP => dTMP. dTTP + H2O <=> dTMP + Diphosphate (R11323, EC 3.6.1.9). Catalysed by ectonucleotide pyrophosphatase/phosphodiesterase family member 1/3: O6P43_003901.
- Adenosine <=> AMP. ATP + Adenosine <=> ADP + AMP (R00185, EC 2.7.1.20). Catalysed by adenosine kinase: O6P43_005024.
- Xanthine => Xanthosine 5'-phosphate. Xanthosine 5'-phosphate + Diphosphate <=> Xanthine + 5-Phospho-alpha-D-ribose 1-diphosphate (R02142, EC 2.4.2.8). Catalysed by hypoxanthine phosphoribosyltransferase: O6P43_004139, O6P43_008046.
- Xanthosine 5'-phosphate => Xanthosine. Xanthosine 5'-phosphate + H2O <=> Xanthosine + Orthophosphate (R02719, EC 3.1.3.5). Catalysed by 5'/3'-nucleotidase: O6P43_002741, O6P43_003372, O6P43_018328, O6P43_021574, O6P43_027601.
- ATP => ADP. ATP + H2O <=> ADP + Orthophosphate (R00086, EC 3.6.1.15, 3.6.1.5). Catalysed by apyrase: O6P43_025465, O6P43_033016; nucleoside-triphosphatase: O6P43_033514; apyrase: O6P43_006143, O6P43_009796.
- ATP => AMP. ATP + H2O <=> AMP + Diphosphate (R00087, EC 3.6.1.9). Catalysed by ectonucleotide pyrophosphatase/phosphodiesterase family member 1/3: O6P43_003901.
- GTP => GDP. GTP + H2O <=> GDP + Orthophosphate (R00335, EC 3.6.1.5). Catalysed by apyrase: O6P43_025465, O6P43_033016; apyrase: O6P43_006143, O6P43_009796.
- GTP => GMP. GTP + H2O <=> GMP + Diphosphate (R00426, EC 3.6.1.9). Catalysed by ectonucleotide pyrophosphatase/phosphodiesterase family member 1/3: O6P43_003901.
- UTP => UDP. UTP + H2O <=> UDP + Orthophosphate (R00159, EC 3.6.1.5). Catalysed by apyrase: O6P43_025465, O6P43_033016; apyrase: O6P43_006143, O6P43_009796.
- UTP => UMP. UTP + H2O <=> UMP + Diphosphate (R00662, EC 3.6.1.9). Catalysed by ectonucleotide pyrophosphatase/phosphodiesterase family member 1/3: O6P43_003901.
- CTP => CMP. CTP + H2O <=> CMP + Diphosphate (R00515, EC 3.6.1.9). Catalysed by ectonucleotide pyrophosphatase/phosphodiesterase family member 1/3: O6P43_003901.
- CTP => CDP. CTP + H2O <=> CDP + Orthophosphate (R00569, EC 3.6.1.5). Catalysed by apyrase: O6P43_025465, O6P43_033016; apyrase: O6P43_006143, O6P43_009796.
- XTP => Xanthosine 5'-phosphate. XTP + H2O <=> Xanthosine 5'-phosphate + Diphosphate (R02720, EC 3.6.1.66). Catalysed by XTP/dITP diphosphohydrolase: O6P43_003055.
- dIDP <=> dITP. ATP + dIDP <=> ADP + dITP (R03530, EC 2.7.4.6). Catalysed by nucleoside-diphosphate kinase: O6P43_001548, O6P43_017217, O6P43_022587, O6P43_024046, O6P43_030769, O6P43_034346.
- dITP => 2'-Deoxyinosine 5'-phosphate. dITP + H2O <=> 2'-Deoxyinosine 5'-phosphate + Diphosphate (R03531, EC 3.6.1.66). Catalysed by XTP/dITP diphosphohydrolase: O6P43_003055.
- 2'-Deoxyinosine 5'-phosphate => Deoxyinosine. 2'-Deoxyinosine 5'-phosphate + H2O <=> Deoxyinosine + Orthophosphate (R12958, EC 3.1.3.5, 3.1.3.89). Catalysed by 5'/3'-nucleotidase: O6P43_002741, O6P43_003372, O6P43_018328, O6P43_021574, O6P43_027601; 5'-deoxynucleotidase: O6P43_002944, O6P43_032822.
- ITP => IDP. ITP + H2O <=> IDP + Orthophosphate (R00719, EC 3.6.1.5). Catalysed by apyrase: O6P43_025465, O6P43_033016; apyrase: O6P43_006143, O6P43_009796.
- IDP <=> ITP. ATP + IDP <=> ADP + ITP (R00722, EC 2.7.4.6). Catalysed by nucleoside-diphosphate kinase: O6P43_001548, O6P43_017217, O6P43_022587, O6P43_024046, O6P43_030769, O6P43_034346.
- IDP => IMP. IDP + H2O <=> IMP + Orthophosphate (R00961, EC 3.6.1.5). Catalysed by apyrase: O6P43_025465, O6P43_033016; apyrase: O6P43_006143, O6P43_009796.
- dAMP <=> dADP. ATP + dAMP <=> ADP + dADP (R01547, EC 2.7.4.3). Catalysed by adenylate kinase: O6P43_004798, O6P43_006719, O6P43_008823, O6P43_010346, O6P43_017647, O6P43_022571, O6P43_023992, O6P43_027252, O6P43_030745, O6P43_034464; adenylate kinase: O6P43_014617, O6P43_020874.
- dAMP => Deoxyadenosine. dAMP + H2O <=> Deoxyadenosine + Orthophosphate (R02088, EC 3.1.3.5, 3.1.3.89). Catalysed by 5'/3'-nucleotidase: O6P43_002741, O6P43_003372, O6P43_018328, O6P43_021574, O6P43_027601; 5'-deoxynucleotidase: O6P43_002944, O6P43_032822.

Modules complete in this genome:
- Adenine ribonucleotide biosynthesis, IMP => ADP,ATP (M00049)
- Guanine ribonucleotide biosynthesis, IMP => GDP,GTP (M00050)
- Pyrimidine ribonucleotide biosynthesis, UMP => UDP/UTP,CDP/CTP (M00052)
- Deoxyribonucleotide biosynthesis, ADP/GDP/CDP/UDP => dATP/dGTP/dCTP/dUTP (M00053)
- Pyrimidine deoxyribonucleotide biosynthesis, UDP => dTTP (M00938)
